571933.10 (emmamglass/ProbioticsAndWomensHealth): Methane metabolism
Organism: Piscibacillus halophilus
11 reactions and 15 genes.
The model file names no subsystems; reactions are grouped by the subsystem or pathway that their identifiers have in BiGG, VMH, KEGG or MetaCyc, so a group may be only a fragment of its pathway.
The model names genes by KEGG entries, such as hmn:HM131_17735. These are probably homologs, not this organism's own genes.

1. Fructose-Bisphosphate Aldolase, Putative, EC 4.1.2.13
   Glyceraldehyde3-phosphate + Glycerone-phosphate ⇌ D-fructose-1,6-bisphosphate  (cytosol)
   Genes: hmn:HM131_17735 or bsm:BSM4216_3693

2. Phosphofructokinase, EC 2.7.1.11
   ATP + D-fructose-6-phosphate ⇌ ADP + H+ + D-fructose-1,6-bisphosphate  (cytosol)
   Genes: hmn:HM131_08175

3. Fructose-1,6-Bisphosphatase, Putative / D-Fructose-1,6-Bisphosphate 1-Phosphohydrolase, Putative / Fbpase, Putative, EC 3.1.3.11
   H2O + D-fructose-1,6-bisphosphate ⇌ Phosphate + D-fructose-6-phosphate  (cytosol)
   Genes: vim:GWK91_11715

4. RXN-2962, EC 1.-.-.-, 1.1.1.284
   S-(Hydroxymethyl)glutathione + NAD ⇌ S-Formylglutathione + NADH + H+  (cytosol)
   Genes: bon:A361_12685

5. (R)-2-phospho-3-sulfolactate phosphohydrolase, EC 3.1.3.71
   (2R)-Phosphosulfolactate + H2O → (2R)-3-Sulfolactate + Phosphate  (cytosol)
   Genes: pmar:B0X71_01770

6. carbon-monoxide,water:ferredoxin oxidoreductase, EC 1.2.7.4
   CO2 + 3 H+ + Reducedferredoxin ⇌ CO + H2O + Oxidizedferredoxin  (cytosol)
   Genes: mig:Metig_1357

7. L-glutamate:coenzyme gamma-F420-2 (ADP-forming), EC 6.3.2.32
   Coenzyme F420 + ATP + L-Glutamate → 5-O-({[(2S)-1-{[(1S)-1-carboxylato-4-{[(1S)-1-carboxylato-4-{[(1S)-1,3-dicarboxylatopropyl]amino}-4-oxobutyl]amino}-4-oxobutyl]amino}-1-oxopropan-2-yl]oxy}phosphinato)-1-deoxy-1-(8-hydroxy-2,4-dioxo-2H-pyrimido[4,5-b]quinolin-3-id-10(4H)-yl)-D-ribitol + ADP + Phosphate + H+  (cytosol)
   Genes: grc:GI584_04585 or vpn:A21D_03085

8. 5,10-methylenetetrahydromethanopterin:glycine hydroxymethyltransferase, EC 2.1.2.-, 2.1.2.1
   H4MPT + L-Serine ⇌ 5,10-Methylenetetrahydromethanopterin + H2O + Glycine  (cytosol)
   Genes: bfm:BP422_08925 or vim:GWK91_11645 or rgl:CS053_14505

9. Methylamine:L-glutamate N-methyltransferase, EC 2.1.1.21
   Methanamine + L-Glutamate ⇌ N-Methyl-L-glutamate + NH3  (cytosol)
   Genes: gah:GAH_01669

10. Coenzyme B:coenzyme M:methanophenazine oxidoreductase, EC 1.8.98.1
   CoM-S-S-CoB + Dihydromethanophenazine ⇌ HTP + Methanophenazine + CoM  (cytosol)
   Genes: mesq:C7H62_2405

11. (2S)-Lactyl-2-Diphospho-5'-Guanosine:7,8-Didemethyl-8-Hydroxy-5-Deazariboflavin Lactylphosphotransferase, EC 2.7.8.28
   7,8-didemethyl-8-hydroxy-5-deazariboflavin + lactyl-(2)-diphospho-(5')-guanosine → 10-[(2S,3S,4R)-5-{[(1S)-1-carboxylatoethyl phosphonato]oxy}-2,3,4-trihydroxypentyl]-8-hydroxy- 2,4-dioxo-2H,3H,4H,10H-pyrimido[4,5-b]quinolin-3-ide + H+ + GMP  (cytosol)
   Genes: mka:MK1489